One subsystem of 2702.456 (emmamglass/bacterialvaginosis_interactions), a genome-scale metabolic model of Gardnerella vaginalis: 6 reactions and 5 genes.
The model file names no subsystems; reactions are grouped by the subsystem or pathway that their identifiers have in BiGG, VMH, KEGG or MetaCyc, so a group may be only a fragment of its pathway.
Gene identifiers with a prefix, such as gvg:HMPREF0421_20811, appear to be sequence matches in KEGG and can belong to other species.

reaction | equation | compartment | EC | gene rule | PMID
CTP:phosphatidate cytidyltransferase | CTP + 1,2-diacyl-sn-glycerol 3-phosphate <=> PPi + CDP-diacylglycerol | cytosol | 2.7.7.41 | gvg:HMPREF0421_20811 | -
CDPdiacylglycerol:sn-glycerol-3-phosphate 3-phosphatidyltransferase | CDP-diacylglycerol + Glycerol-3-phosphate <=> Phosphatidylglycerophosphate + CMP + H+ | cytosol | 2.7.8.5 | gvg:HMPREF0421_20870 or gva:HMPREF0424_0840 | -
Cdp-Diacylglycerol:Phosphatidylglycerol 3-Phosphatidyltransferase | CDP-diacylglycerol + Phosphatidylglycerol <=> Cardiolipin + CMP + H+ | cytosol | 2.7.8.- | gva:HMPREF0424_0802 | -
1.1.1.8-RXN | NAD + Glycerol-3-phosphate <=> NADH + H+ + Glycerone-phosphate | cytosol | 1.1.1.8, 1.1.1.94 | gva:HMPREF0424_1234 | -
Glycerol-3-Phosphate Dehydrogenase (Nad(P)+)-(Nadp) | NADP + Glycerol-3-phosphate <=> NADPH + H+ + Glycerone-phosphate | cytosol | 1.1.1.94 | gva:HMPREF0424_1234 | -
CTP:sn-glycerol-3-phosphate cytidylyltransferase | CTP + Glycerol-3-phosphate <=> CDPglycerol + PPi | cytosol | 2.7.7.39 | - | -

Genes: gvg:HMPREF0421_20870, gva:HMPREF0424_0840, gvg:HMPREF0421_20811, gva:HMPREF0424_0802, gva:HMPREF0424_1234

Subsystem: Glycerophospholipid metabolism